One subsystem of KBase model GCF_001029265.1, a genome-scale metabolic model of Spiroplasma eriocheiris: 11 reactions and 1 gene.
The model file names no subsystems; reactions are grouped by the subsystem or pathway that their identifiers have in BiGG, VMH, KEGG or MetaCyc, so a group may be only a fragment of its pathway.

1. (3R)-3-Hydroxypalmitoyl-[acyl-carrier-protein]:NADP+ oxidoreductase, EC 1.1.1.100, 2.3.1.85, 2.3.1.86
   NADP + R-3-hydroxypalmitoyl-acyl-carrierprotein- ⇌ NADPH + 3-oxohexadecanoyl-acp  (cytosol)
   Genes: SERIO_RS04710
   KEGG R04543

2. (3R)-3-Hydroxydodecanoyl-[acyl-carrier-protein]:NADP+ oxidoreductase, EC 1.1.1.100, 2.3.1.85, 2.3.1.86
   NADP + D-3-Hydroxydodecanoyl-[acp] ⇌ NADPH + 3-oxododecanoyl-acp  (cytosol)
   Genes: SERIO_RS04710
   KEGG R04964

3. (3R)-3-Hydroxydecanoyl-[acyl-carrier-protein]:NADP+ oxidoreductase, EC 1.1.1.100, 2.3.1.85, 2.3.1.86
   NADP + (R)-3-Hydroxydecanoyl-[acyl-carrier protein] ⇌ NADPH + H+ + 3-oxodecanoyl-acp  (cytosol)
   Genes: SERIO_RS04710
   KEGG R04534

4. (3R)-3-Hydroxyhexanoyl-[acyl-carrier-protein]:NADP+ oxidoreductase, EC 1.1.1.100, 2.3.1.85, 2.3.1.86
   NADP + D-3-Hydroxyhexanoyl-[acp] ⇌ NADPH + 3-Oxohexanoyl-[acp]  (cytosol)
   Genes: SERIO_RS04710
   KEGG R04953

5. (3R)-3-Hydroxybutanoyl-[acyl-carrier protein]:NADP+ oxidoreductase, EC 1.1.1.100, 2.3.1.85, 2.3.1.86
   NADP + (R)-3-Hydroxybutanoyl-[acyl-carrier protein] ⇌ NADPH + Acetoacetyl-ACP  (cytosol)
   Genes: SERIO_RS04710
   KEGG R04533

6. FabH, EC 2.3.1.180
   CoA + CO2 + Acetoacetyl-ACP → Acetyl-CoA + Malonyl-acyl-carrierprotein-  (cytosol)

7. (3R)-3-Hydroxytetradecanoyl-[acyl-carrier-protein]:NADP+ oxidoreductase, EC 1.1.1.100, 2.3.1.85, 2.3.1.86
   NADP + HMA ⇌ NADPH + 3-oxotetradecanoyl-acp  (cytosol)
   Genes: SERIO_RS04710
   KEGG R04566

8. (3R)-3-Hydroxyoctanoyl-[acyl-carrier-protein]:NADP+ oxidoreductase, EC 1.1.1.100, 2.3.1.85, 2.3.1.86
   NADP + (R)-3-Hydroxyoctanoyl-[acyl-carrier protein] ⇌ NADPH + H+ + 3-oxooctanoyl-acp  (cytosol)
   Genes: SERIO_RS04710
   KEGG R04536

9. fatty-acid--CoA ligase (tetradecenoate), peroxisomal
   PPi + AMP + Tetradecenoyl-CoA → ATP + CoA + tetradecenoate  (cytosol)

10. Myristicoyl-CoA desaturase (n-C14:0CoA -> n-C14:1CoA)
   2 H2O + NADP + Tetradecenoyl-CoA → NADPH + O2 + 2 H+ + Myristoyl-CoA  (cytosol)

11. fatty-acyl-ACP synthase (n-C14:1ACP), mitochondrial
   3 H2O + 3 NADP + CO2 + ACP + Tetradecenoyl-ACP → 3 NADPH + O2 + 2 H+ + Dodecanoyl-ACP + Malonyl-acyl-carrierprotein-  (cytosol)

Subsystem: Fatty acid biosynthesis